One subsystem of IAI1 (PaulineGHG/aucomana), a genome-scale metabolic model of an organism or community that the file does not name: 4 reactions and 6 genes.

reaction | equation | compartment | EC | gene rule | PMID
1-deoxyxylulose-5-phosphate synthase, thiamine-requiring, FAD-requiring | H+ + pyruvate + D-glyceraldehyde 3-phosphate => 1-deoxy-D-xylulose 5-phosphate + CO2 | cytosol | - | ECIAI1_0420 | -
thiamin biosynthesis ThiGH complex subunit | 1-deoxy-D-xylulose 5-phosphate + 2-iminoacetate + a thiocarboxylated-[ThiS sulfur-carrier protein] => 2-[(2R,5Z)-2-carboxy-4-methylthiazol-5(2H)-ylidene]ethyl phosphate + 2 H2O + a [ThiS sulfur-carrier protein] | cytosol | - | ECIAI1_4205 | -
ATP:[ThiS] adenylyltransferase | a [ThiS sulfur-carrier protein] + ATP + H+ => a carboxy-adenylated-[ThiS sulfur-carrier protein] + diphosphate | cytosol | - | ECIAI1_4207 | -
cysteine desulfurase (tRNA sulfurtransferase), PLP-dependent | L-cysteine + an [L-cysteine desulfurase]-L-cysteine => L-alanine + an [L-cysteine desulfurase]-S-sulfanyl-L-cysteine | cytosol | - | (ECIAI1_2582) or (ECIAI1_1732) or (ECIAI1_2920) | -

Subsystem: thiazole component of thiamine diphosphate biosynthesis II